iEco1339_MG1655 (brunopalau/BIO334): Pentose Phosphate Pathway
Organism: Escherichia coli str. K-12 substr. MG1655
10 reactions and 14 genes.

- D-Glucose 6-phosphate + Nicotinamide adenine dinucleotide phosphate <-> 6-phospho-D-glucono-1,5-lactone + H+ + Nicotinamide adenine dinucleotide phosphate - reduced in the cytosol. glucose 6-phosphate dehydrogenase (EC 1.1.1.49), encoded by zwf.
- 6-phospho-D-glucono-1,5-lactone + H2O -> H+ + 6-Phospho-D-gluconate in the cytosol. 6-phosphogluconolactonase (EC 3.1.1.31), encoded by pgl or yieK.
- 6-Phospho-D-gluconate -> 2-Dehydro-3-deoxy-D-gluconate 6-phosphate + H2O in the cytosol. 6-phosphogluconate dehydratase (EC 4.2.1.12), encoded by edd.
- 2-Dehydro-3-deoxy-D-gluconate 6-phosphate -> Glyceraldehyde 3-phosphate + Pyruvate in the cytosol. 2-dehydro-3-deoxy-phosphogluconate aldolase (EC 4.1.2.14), encoded by eda.
- Sedoheptulose 7-phosphate + Glyceraldehyde 3-phosphate <-> D-Erythrose 4-phosphate + D-Fructose 6-phosphate in the cytosol. transaldolase (EC 2.2.1.2), encoded by talA or talB.
- D-Erythrose 4-phosphate + D-Xylulose 5-phosphate <-> Glyceraldehyde 3-phosphate + D-Fructose 6-phosphate in the cytosol. transketolase (EC 2.2.1.1), encoded by tktA or tktB.
- alpha-D-Ribose 5-phosphate + D-Xylulose 5-phosphate <-> Sedoheptulose 7-phosphate + Glyceraldehyde 3-phosphate in the cytosol. transketolase (EC 2.2.1.1), encoded by tktA or tktB.
- Nicotinamide adenine dinucleotide phosphate + 6-Phospho-D-gluconate -> D-Ribulose 5-phosphate + CO2 + Nicotinamide adenine dinucleotide phosphate - reduced in the cytosol. phosphogluconate dehydrogenase (EC 1.1.1.44), encoded by gnd.
- D-Ribulose 5-phosphate <-> D-Xylulose 5-phosphate in the cytosol. ribulose 5-phosphate 3-epimerase (EC 5.1.3.1), encoded by sgcE or rpe.
- alpha-D-Ribose 5-phosphate <-> D-Ribulose 5-phosphate in the cytosol. ribose-5-phosphate isomerase (EC 5.3.1.6), encoded by rpiA or rpiB.